One subsystem of EMBL GEMs Enterococcus asini ATCC 700915, a genome-scale metabolic model of Enterococcus asini ATCC 700915: 3 reactions and 1 gene.
The model file names no subsystems; reactions are grouped by the subsystem or pathway that their identifiers have in BiGG, VMH, KEGG or MetaCyc, so a group may be only a fragment of its pathway.

reaction | equation | compartment | EC | gene rule | PMID
Butyrate kinase | ATP + Butyrate (n-C4:0) -> ADP + Butanoyl phosphate | cytosol | 2.7.2.7 | - | -
Phosphate butyryltransferase | Butanoyl-CoA + Phosphate <-> CoA + Butanoyl phosphate | cytosol | 2.3.1.19 | pta [WP_010753046_1] | -
HCO3 equilibration reaction | CO2 + H2O <-> H+ + Bicarbonate | cytosol | 4.2.1.1 | none (spontaneous) | -

Subsystem: Butanoate metabolism